Published model iNJ661: Gluconeogenesis
Organism: Mycobacterium tuberculosis H37Rv
2 reactions and 5 genes.
The model file names no subsystems; reactions are grouped by the subsystem or pathway that their identifiers have in BiGG, VMH, KEGG or MetaCyc, so a group may be only a fragment of its pathway.

1. pyruvate dehydrogenase (lipoamide) (PDHa), EC 1.2.4.1
   H+ + Lipoamide + Pyruvate → S-Acetyldihydrolipoamide + CO2  (cytosol)
   Genes: (lpdC or Rv0843) or (bkdB and bkdA)

2. pyruvate dehydrogenase (dihydrolipoamide) reversible (PDHbr), EC 2.3.1.12, 2.3.1.168
   S-Acetyldihydrolipoamide + CoA ⇌ Acetyl-CoA + Dihydrolipoamide  (cytosol)
   Genes: bkdC

Genes: lpdC, Rv0843, bkdB, bkdA, bkdC